Model Exported from COBRA Toolbox (hongzhonglu/yeast_GEM_multi_omics_analysis): Transport [c, er]
Organism: Saccharomyces cerevisiae S288C
28 reactions and 4 genes.

reaction | equation | compartment | EC | gene rule | PMID
1D-myo-inositol 1-phosphate transport | 1D-myo-inositol 1-phosphate (s_0127) <-> 1D-myo-inositol 1-phosphate (s_0126) | cytoplasm | - | - | -
ADP transport | ADP (s_0394) <-> ADP (s_0395) | cytoplasm | - | - | -
ATP transport | ATP (s_0434) <-> ATP (s_0435) | cytoplasm | - | - | -
CO2 transport | carbon dioxide (s_0456) <-> carbon dioxide (s_0457) | cytoplasm | - | - | -
coenzyme A transport | coenzyme A (s_0529) <-> coenzyme A (s_0530) | cytoplasm | - | - | -
dolichol phosphate transport | dolichyl phosphate (s_0645) <-> dolichyl phosphate (s_0646) | cytoplasm | - | - | -
ergosta-5,6,22,24,(28)-tetraen-3beta-ol transport | ergosta-5,7,22,24(28)-tetraen-3beta-ol (s_0662) <-> ergosta-5,7,22,24(28)-tetraen-3beta-ol (s_0663) | cytoplasm | - | - | -
ergosterol transport | ergosterol (s_0667) <-> ergosterol (s_0666) | cytoplasm | - | - | -
H+ diffusion | H+ (s_0794) <-> H+ (s_0795) | cytoplasm | - | - | -
hexacosanoyl-CoA transport | hexacosanoyl-CoA (s_0816) <-> hexacosanoyl-CoA (s_0817) | cytoplasm | - | - | -
mannan transport | mannan (s_1107) <-> mannan (s_1108) | cytoplasm | - | - | -
NADP(+) transport | NADP(+) (s_1207) <-> NADP(+) (s_1208) | cytoplasm | - | - | -
NADPH transport | NADPH (s_1212) <-> NADPH (s_1213) | cytoplasm | - | - | -
O2 transport | oxygen (s_1275) <-> oxygen (s_1276) | cytoplasm | - | - | -
palmitoyl-CoA transport | palmitoyl-CoA (s_1302) <-> palmitoyl-CoA (s_1303) | cytoplasm | - | - | -
squalene transport | squalene (s_1447) <-> squalene (s_1448) | cytoplasm | - | - | -
squalene-2,3-epoxide transport | (S)-2,3-epoxysqualene (s_0038) <-> (S)-2,3-epoxysqualene (s_0037) | cytoplasm | - | - | -
tetracosanoyl-CoA transport | tetracosanoyl-CoA (s_1479) <-> tetracosanoyl-CoA (s_1480) | cytoplasm | - | - | -
water diffusion | H2O (s_0803) <-> H2O (s_0804) | cytoplasm | - | AQY2 [YLL052C] or AQY1 [YPR192W] | -
long-chain base transport | long-chain base backbone (s_3726) -> long-chain base backbone (s_3727) | cytoplasm | - | - | -
long-chain base phosphate transport | long-chain base phosphate backbone (s_3728) -> long-chain base phosphate backbone (s_3729) | cytoplasm | - | - | -
Manganese-transporting ATPase 1 (EC 3.6.3.-) | ATP + H2O + Mn(2+) <-> ADP + H+ + phosphate + Mn(2+) | cytoplasm | - | SPF1 [YEL031W] | -
Zinc transporter YKE4 | Zn(2+) (s_3822) <-> Zn(2+) (s_3823) | cytoplasm | - | YKE4 [YIL023C] | -
acetate transport | acetate (s_0362) <-> acetate (s_0363) | cytoplasm | - | - | -
O-phosphoethanolamine transport | H+ (s_0794) + O-phosphoethanolamine (s_1239) <-> H+ (s_0795) + O-phosphoethanolamine (s_1240) | cytoplasm | - | - | -
UMP transport | UMP (s_1545) <-> UMP (s_3781) | cytoplasm | - | - | -
glutathione transport | glutathione (s_0750) <-> glutathione (s_3831) | cytoplasm | - | - | -
UDP-D-glucose transport | UDP-D-glucose (s_1543) <-> UDP-D-glucose (s_4015) | cytoplasm | - | - | -

Genes: AQY2, AQY1, SPF1, YKE4